Fluorobenzoate degradation in Escherichia coli (strain UM146)
Subsystem of Path2Models BMID000000142482, a genome-scale metabolic model of Escherichia coli (strain UM146). It holds 2 reactions and 2 genes.
The model assigns no subsystems; reactions are grouped by the KEGG pathway of their KEGG reaction, so a group may be only a fragment of its pathway. Arrows are two-way because the pipeline did not curate directions.

1. 4-fluoromuconolactone lactonohydrolase, EC 3.1.1.45
   H2O + 4-Fluoromuconolactone <=> 2 H(+) + maleylacetate + fluoride  (intracellular)
   Genes: UM146_01360 or UM146_19380

2. 5-fluoromuconolactone lactonohydrolase, EC 3.1.1.45
   H2O + 5-Fluoromuconolactone <=> 2 H(+) + maleylacetate + fluoride  (intracellular)
   Genes: UM146_01360 or UM146_19380

Genes: UM146_01360, UM146_19380